# Cardiolipin Biosynthesis CL(16:0/16:1(9Z)/16:0/22:5(7Z,10Z,13Z,16Z,19Z)) (SMP0027061, PW027938)

Organism: Homo sapiens
Category: Metabolite Pathway / Metabolic

## Summary
Cardiolipin (CL) is an important component of the inner mitochondrial membrane where it constitutes about 20% of the total lipid composition. It is essential for the optimal function of numerous enzymes that are involved in mitochondrial energy metabolism. (Wikipedia) Cardiolipin biosynthesis occurs mainly in the mitochondria, but there also exists an alternative synthesis route for CDP-diacylglycerol that takes place in the endoplasmic reticulum. This second route may supplement this pathway. All membrane-localized enzymes are coloured dark green in the image. First, dihydroxyacetone phosphate (or glycerone phosphate) from glycolysis is used by the cytosolic enzyme glycerol-3-phosphate dehydrogenase [NAD(+)] to synthesize sn-glycerol 3-phosphate. Second, the mitochondrial outer membrane enzyme glycerol-3-phosphate acyltransferase esterifies an acyl-group to the sn-1 position of sn-glycerol 3-phosphate to form 1-acyl-sn-glycerol 3-phosphate (lysophosphatidic acid or LPA). Third, the enzyme 1-acyl-sn-glycerol-3-phosphate acyltransferase converts LPA into phosphatidic acid (PA or 1,2-diacyl-sn-glycerol 3-phosphate) by esterifying an acyl-group to the sn-2 position of the glycerol backbone. PA is then transferred to the inner mitochondrial membrane to continue cardiolipin synthesis. Fourth, magnesium-dependent phosphatidate cytidylyltransferase catalyzes the conversion of PA into CDP-diacylglycerol. Fifth, CDP-diacylglycerol--glycerol-3-phosphate 3-phosphatidyltransferase synthesizes phosphatidylglycerophosphate (PGP). Sixth, phosphatidylglycerophosphatase and protein-tyrosine phosphatase dephosphorylates PGP to form phosphatidylglycerol (PG). Last, cardiolipin synthase catalyzes the synthesis of cardiolipin by transferring a phosphatidyl group from a second CDP-diacylglycerol to PG. It requires a divalent metal cation cofactor.

## Steps
1. NADH + Dihydroxyacetone phosphate + Hydrogen Ion => NAD + Glycerol 3-phosphate; catalysed by Glycerol-3-phosphate dehydrogenase [NAD(+)], cytoplasmic (GPD1)
2. Palmityl-CoA + Glycerol 3-phosphate => Coenzyme A + LPA(16:0/0:0); catalysed by Glycerol-3-phosphate acyltransferase 1, mitochondrial (GPAM)
3. LPA(16:0/0:0) + Palmitoleyl-CoA => Coenzyme A + PA(16:0/16:1(9Z)); catalysed by 1-acyl-sn-glycerol-3-phosphate acyltransferase epsilon (AGPAT5)
4. Cytidine triphosphate + PA(16:0/16:1(9Z)) => CDP-DG(16:0/16:1(9Z)) + Pyrophosphate; catalysed by Phosphatidate cytidylyltransferase 2 (CDS2); EC 2.7.7.41
5. CDP-DG(16:0/16:1(9Z)) + Glycerol 3-phosphate => PGP(16:0/16:1(9Z)) + Cytidine monophosphate; catalysed by CDP-diacylglycerol--glycerol-3-phosphate 3-phosphatidyltransferase, mitochondrial (PGS1); EC 2.7.8.5
6. PGP(16:0/16:1(9Z)) + Water => PG(16:0/16:1(9Z)) + Phosphate; catalysed by Phosphatidylglycerophosphatase and protein-tyrosine phosphatase 1 (PTPMT1)
7. PG(16:0/16:1(9Z)) + CDP-DG(16:0/22:5(7Z,10Z,13Z,16Z,19Z)) => Cytidine monophosphate + CL(16:0/16:1(9Z)/16:0/22:5(7Z,10Z,13Z,16Z,19Z)); catalysed by Cardiolipin synthase (CRLS1)

## Linked pathways
Glycolysis via Dihydroxyacetone phosphate

## Proteins
Phosphatidate cytidylyltransferase 2 (CDS2, O95674); Cardiolipin synthase (CRLS1, Q9UJA2); CDP-diacylglycerol--glycerol-3-phosphate 3-phosphatidyltransferase, mitochondrial (PGS1, Q32NB8); Glycerol-3-phosphate acyltransferase 1, mitochondrial (GPAM, Q9HCL2); Glycerol-3-phosphate dehydrogenase [NAD(+)], cytoplasmic (GPD1, P21695); Phosphatidylglycerophosphatase and protein-tyrosine phosphatase 1 (PTPMT1, Q8WUK0); 1-acyl-sn-glycerol-3-phosphate acyltransferase epsilon (AGPAT5, Q9NUQ2)

## Metabolites
CDP-DG(16:0/16:1(9Z)); CDP-DG(16:0/22:5(7Z,10Z,13Z,16Z,19Z)); CL(16:0/16:1(9Z)/16:0/22:5(7Z,10Z,13Z,16Z,19Z)); Coenzyme A; Cytidine monophosphate; Cytidine triphosphate; Dihydroxyacetone phosphate; Glycerol 3-phosphate; Hydrogen Ion; LPA(16:0/0:0); NAD; NADH; PA(16:0/16:1(9Z)); PG(16:0/16:1(9Z)); PGP(16:0/16:1(9Z)); Palmitoleyl-CoA; Palmityl-CoA; Phosphate; Pyrophosphate; Water

## References
PMID 16678169, PMID 21173190, PMID 22409430, PMID 18238778, PMID 16460752, PMID 24549054, PMID 7772607, PMID 14702039, PMID 17974005